A KEGG organism pathway
Organism: Campylobacter fetus subsp. venerealis 97/608 (Prokaryotes > Bacteria > Campylobacterota > Campylobacter)
Projected from a reference pathway through KEGG orthologs, so not all of it need apply to this organism.

## Reaction sequence 1
Step 1: Malonyl-[acyl-carrier protein] => Malonyl-[acp] methyl ester. S-Adenosyl-L-methionine + Malonyl-[acyl-carrier protein] <=> S-Adenosyl-L-homocysteine + Malonyl-[acp] methyl ester (R09543, EC 2.1.1.197). Catalysed by malonyl-CoA O-methyltransferase: bioC (CFV97608_0084).
Step 2: Malonyl-[acp] methyl ester => 3-Ketoglutaryl-[acp] methyl ester. Malonyl-[acp] methyl ester + Malonyl-[acyl-carrier protein] <=> 3-Ketoglutaryl-[acp] methyl ester + CO2 + Acyl-carrier protein (R10115, EC 2.3.1.179). Catalysed by 3-oxoacyl-[acyl-carrier-protein] synthase II: fabF (CFV97608_1502).
Step 3: 3-Ketoglutaryl-[acp] methyl ester => 3-Hydroxyglutaryl-[acp] methyl ester. 3-Ketoglutaryl-[acp] methyl ester + NADPH + H+ <=> 3-Hydroxyglutaryl-[acp] methyl ester + NADP+ (R10116, EC 1.1.1.100). Catalysed by 3-oxoacyl-[acyl-carrier protein] reductase: fabG (CFV97608_1500).
Step 4: 3-Hydroxyglutaryl-[acp] methyl ester => Enoylglutaryl-[acp] methyl ester. 3-Hydroxyglutaryl-[acp] methyl ester <=> Enoylglutaryl-[acp] methyl ester + H2O (R10117, EC 4.2.1.59). Catalysed by 3-hydroxyacyl-[acyl-carrier-protein] dehydratase: fabZ (CFV97608_0315).
Step 5: Enoylglutaryl-[acp] methyl ester => Glutaryl-[acp] methyl ester. Enoylglutaryl-[acp] methyl ester + NADPH + H+ <=> Glutaryl-[acp] methyl ester + NADP+ (R10118, EC 1.3.1.10). Catalysed by enoyl-[acyl-carrier protein] reductase I: fabI (CFV97608_1565).
Step 6: Glutaryl-[acp] methyl ester => 3-Ketopimeloyl-[acp] methyl ester. Glutaryl-[acp] methyl ester + Malonyl-[acyl-carrier protein] <=> 3-Ketopimeloyl-[acp] methyl ester + CO2 + Acyl-carrier protein (R10119, EC 2.3.1.179). Catalysed by 3-oxoacyl-[acyl-carrier-protein] synthase II: fabF.
Step 7: 3-Ketopimeloyl-[acp] methyl ester => 3-Hydroxypimeloyl-[acp] methyl ester. 3-Ketopimeloyl-[acp] methyl ester + NADPH + H+ <=> 3-Hydroxypimeloyl-[acp] methyl ester + NADP+ (R10120, EC 1.1.1.100). Catalysed by 3-oxoacyl-[acyl-carrier protein] reductase: fabG.
Step 8: 3-Hydroxypimeloyl-[acp] methyl ester => Enoylpimeloyl-[acp] methyl ester. 3-Hydroxypimeloyl-[acp] methyl ester <=> Enoylpimeloyl-[acp] methyl ester + H2O (R10121, EC 4.2.1.59). Catalysed by 3-hydroxyacyl-[acyl-carrier-protein] dehydratase: fabZ.
Step 9: Enoylpimeloyl-[acp] methyl ester => Pimeloyl-[acyl-carrier protein] methyl ester. Enoylpimeloyl-[acp] methyl ester + NADPH + H+ <=> Pimeloyl-[acyl-carrier protein] methyl ester + NADP+ (R10122, EC 1.3.1.10). Catalysed by enoyl-[acyl-carrier protein] reductase I: fabI.
Step 10: Pimeloyl-[acyl-carrier protein] methyl ester => Pimeloyl-[acyl-carrier protein]. Pimeloyl-[acyl-carrier protein] methyl ester + H2O <=> Pimeloyl-[acyl-carrier protein] + Methanol (R09725, EC 3.1.1.85). Catalysed by pimeloyl-[acyl-carrier protein] methyl ester esterase: CFV97608_0085.

## Reaction sequence 2
Step 1: Pimeloyl-[acyl-carrier protein] => 8-Amino-7-oxononanoate. Pimeloyl-[acyl-carrier protein] + L-Alanine <=> 8-Amino-7-oxononanoate + Acyl-carrier protein + CO2 (R10124, EC 2.3.1.47). Catalysed by 8-amino-7-oxononanoate synthase: bioF (CFV97608_0086).
Step 2: New starting compound: Pimeloyl-CoA => 8-Amino-7-oxononanoate. Pimeloyl-CoA + L-Alanine <=> 8-Amino-7-oxononanoate + CoA + CO2 (R03210, EC 2.3.1.47). Catalysed by 8-amino-7-oxononanoate synthase: bioF.
Step 3: 8-Amino-7-oxononanoate => 7,8-Diaminononanoate. S-Adenosyl-L-methionine + 8-Amino-7-oxononanoate <=> S-Adenosyl-4-methylthio-2-oxobutanoate + 7,8-Diaminononanoate (R03231, EC 2.6.1.62). Catalysed by adenosylmethionine---8-amino-7-oxononanoate aminotransferase: bioA (CFV97608_0556).
Step 4: 7,8-Diaminononanoate => Dethiobiotin. ATP + 7,8-Diaminononanoate + CO2 <=> ADP + Orthophosphate + Dethiobiotin (R03182, EC 6.3.3.3). Catalysed by dethiobiotin synthetase: bioD (CFV97608_0083).
Step 5: Dethiobiotin => Biotin. Dethiobiotin + Sulfur donor + 2 S-Adenosyl-L-methionine + 2 e- + 2 H+ <=> Biotin + 2 L-Methionine + 2 5'-Deoxyadenosine (R01078, EC 2.8.1.6). Catalysed by biotin synthase: bioB (CFV97608_0179).

## Further reactions
8-Amino-7-(carboxyamino)nonanoate => Dethiobiotin. 8-Amino-7-(carboxyamino)nonanoate + ATP <=> Dethiobiotin + ADP + Orthophosphate (R12934, EC 6.3.3.3). Catalysed by dethiobiotin synthetase: bioD.
Biotin => Biotinyl-5'-AMP. ATP + Biotin <=> Diphosphate + Biotinyl-5'-AMP (R01074, EC 6.3.4.15). Catalysed by BirA family transcriptional regulator, biotin operon repressor / biotin---[acetyl-CoA-carboxylase] ligase: birA (CFV97608_1667).
Biotinyl-5'-AMP => Holo-[carboxylase]. Biotinyl-5'-AMP + Apo-[carboxylase] <=> AMP + Holo-[carboxylase] (R05145, EC 6.3.4.15). Catalysed by BirA family transcriptional regulator, biotin operon repressor / biotin---[acetyl-CoA-carboxylase] ligase: birA.

Name of this pathway: Biotin metabolism - Campylobacter fetus subsp. venerealis 97/608
KEGG pathway cfx00780
Class: Metabolism > Metabolism of cofactors and vitamins

Biotin (vitamin H or vitamin B7) is the essential cofactor of biotin-dependent carboxylases, such as pyruvate carboxylase and acetyl-CoA carboxylase. Mammals cannot synthesize biotin, while in bacteria, fungi, and plants it is synthesized from pimelate thioester through different pathways. In E. coli and many organisms, pimelate thioester is derived from malonyl-ACP. The pathway starts with the methylation to malonyl-ACP methyl ester, followed by the fatty acid chain elongation cycle to form pimeloyl-ACP methyl ester, which is then demethylated to form pimeloyl-ACP. Pimeloyl-ACP is converted to biotin through the final four steps in the biotin bicyclic ring assembly, which are conserved among biotin-producing organisms. In B. subtilis, biotin is derived from pimeloyl-ACP formed by oxidative cleavage of long-chain acyl-ACPs. Some bacteria synthesize biotin from pimeloyl-CoA derived from pimelate. Biotin is covalently attached to biotin-dependent carboxylase by biotin protein ligase, also known as holocarboxylase synthase in mammals, to form an active holocarboxylase. After degradation of the biotinylated carboxylase into biocytin, it is further degraded by biotinidase to release free biotin, which is recycled in holocarboxylase synthesis. Biotin is catabolized by beta-oxidation of the valeric acid side chain or oxidation of sulfur in the heterocyclic ring.

## Modules complete in this genome
Biotin biosynthesis, pimeloyl-ACP/CoA => biotin (M00123)
Pimeloyl-ACP biosynthesis, BioC-BioH pathway, malonyl-ACP => pimeloyl-ACP (M00572)
